A KEGG organism pathway
Organism: Pseudomonas sp. W03 (Prokaryotes > Bacteria > other Gammaproteobacteria > Pseudomonas)
Projected from a reference pathway through KEGG orthologs, so not all of it need apply to this organism.

## Reaction sequence 1 (genes listed for only part of it)
1) Sulfur-carrier protein => Adenylyl-[sulfur-carrier protein]. Reaction R07459. No gene is listed for this step.
2) Adenylyl-[sulfur-carrier protein] => Thiocarboxy-[sulfur-carrier protein]. [Enzyme]-S-sulfanylcysteine + Adenylyl-[sulfur-carrier protein] + Reduced acceptor <=> AMP + Thiocarboxy-[sulfur-carrier protein] + [Enzyme]-cysteine + Acceptor (R07461, EC 2.8.1.4). Catalysed by tRNA uracil 4-sulfurtransferase: thiI (SD196_25220).
3) New starting compound: Glycine => Iminoglycine. Glycine + Oxygen <=> Iminoglycine + Hydrogen peroxide (R07463, EC 1.4.3.19). Catalysed by glycine oxidase: thiO (SD196_04535).
4) 1-Deoxy-D-xylulose 5-phosphate + Iminoglycine + Thiocarboxy-[sulfur-carrier protein] => 2-[(2R,5Z)-2-Carboxy-4-methylthiazol-5(2H)-ylidene]ethyl phosphate. 1-Deoxy-D-xylulose 5-phosphate + Iminoglycine + Thiocarboxy-[sulfur-carrier protein] <=> 2-[(2R,5Z)-2-Carboxy-4-methylthiazol-5(2H)-ylidene]ethyl phosphate + Sulfur-carrier protein + 2 H2O (R10247, EC 2.8.1.10). Catalysed by thiazole synthase: SD196_01830.
5) 2-[(2R,5Z)-2-Carboxy-4-methylthiazol-5(2H)-ylidene]ethyl phosphate => 2-(2-Carboxy-4-methylthiazol-5-yl)ethyl phosphate. Reaction R09977. No gene is listed for this step.
6) New starting compound: Aminoimidazole ribotide => 4-Amino-2-methyl-5-(phosphooxymethyl)pyrimidine. Aminoimidazole ribotide + S-Adenosyl-L-methionine <=> 4-Amino-2-methyl-5-(phosphooxymethyl)pyrimidine + 5'-Deoxyadenosine + L-Methionine + Formate + CO (R03472, EC 4.1.99.17). Catalysed by phosphomethylpyrimidine synthase: thiC (SD196_24565).
7) 4-Amino-2-methyl-5-(phosphooxymethyl)pyrimidine => 4-Amino-5-hydroxymethyl-2-methylpyrimidine diphosphate. ATP + 4-Amino-2-methyl-5-(phosphooxymethyl)pyrimidine <=> ADP + 4-Amino-5-hydroxymethyl-2-methylpyrimidine diphosphate (R04509, EC 2.7.4.7). Catalysed by hydroxymethylpyrimidine/phosphomethylpyrimidine kinase: SD196_03675.
8) 4-Amino-5-hydroxymethyl-2-methylpyrimidine diphosphate + 2-(2-Carboxy-4-methylthiazol-5-yl)ethyl phosphate => Thiamin monophosphate. 4-Amino-5-hydroxymethyl-2-methylpyrimidine diphosphate + 2-(2-Carboxy-4-methylthiazol-5-yl)ethyl phosphate <=> Thiamin monophosphate + Diphosphate + CO2 (R10712, EC 2.5.1.3). Catalysed by thiamine-phosphate pyrophosphorylase: thiE (SD196_03670).
9) Thiamin monophosphate => Thiamin diphosphate. ATP + Thiamin monophosphate <=> ADP + Thiamin diphosphate (R00617, EC 2.7.4.16). Catalysed by thiamine-monophosphate kinase: thiL (SD196_03420).

## Reaction sequence 2 (genes listed for only part of it)
1) 5-(2-Hydroxyethyl)-4-methylthiazole => 4-Methyl-5-(2-phosphooxyethyl)thiazole. Reaction R04448. No gene is listed for this step.
2) New starting compound: 4-Amino-5-hydroxymethyl-2-methylpyrimidine => 4-Amino-2-methyl-5-(phosphooxymethyl)pyrimidine. ATP + 4-Amino-5-hydroxymethyl-2-methylpyrimidine <=> ADP + 4-Amino-2-methyl-5-(phosphooxymethyl)pyrimidine (R03471, EC 2.7.1.49). Catalysed by hydroxymethylpyrimidine/phosphomethylpyrimidine kinase: SD196_03675.
3) 4-Amino-2-methyl-5-(phosphooxymethyl)pyrimidine => 4-Amino-5-hydroxymethyl-2-methylpyrimidine diphosphate. Reaction R04509 (SD196_03675), as in step 7 of reaction sequence 1.
4) 4-Amino-5-hydroxymethyl-2-methylpyrimidine diphosphate + 4-Methyl-5-(2-phosphooxyethyl)thiazole => Thiamin monophosphate. 4-Amino-5-hydroxymethyl-2-methylpyrimidine diphosphate + 4-Methyl-5-(2-phosphooxyethyl)thiazole <=> Diphosphate + Thiamin monophosphate (R03223, EC 2.5.1.3). Catalysed by thiamine-phosphate pyrophosphorylase: thiE.

## Further reactions
Thiamin monophosphate => Thiamine. Thiamin monophosphate + H2O <=> Thiamine + Orthophosphate (R02135, EC 3.1.3.100). Catalysed by ribosome biogenesis GTPase / thiamine phosphate phosphatase: rsgA (SD196_24440).
Thiamin diphosphate => Thiamin monophosphate. Thiamin diphosphate + H2O <=> Thiamin monophosphate + Orthophosphate (R00615, EC 3.6.1.-). Catalysed by ribosome biogenesis GTPase / thiamine phosphate phosphatase: rsgA.
Thiamin diphosphate => Thiamin triphosphate. Thiamin diphosphate + ADP <=> Thiamin triphosphate + AMP (R11319, EC 2.7.4.3). Catalysed by adenylate kinase: adk (SD196_20730).
D-Glyceraldehyde 3-phosphate + Pyruvate => 1-Deoxy-D-xylulose 5-phosphate. Pyruvate + D-Glyceraldehyde 3-phosphate <=> 1-Deoxy-D-xylulose 5-phosphate + CO2 (R05636, EC 2.2.1.7). Catalysed by 1-deoxy-D-xylulose-5-phosphate synthase: dxs (SD196_03895).
[Enzyme]-cysteine + L-Cysteine => [Enzyme]-S-sulfanylcysteine. [Enzyme]-cysteine + L-Cysteine <=> [Enzyme]-S-sulfanylcysteine + L-Alanine (R07460, EC 2.8.1.7). Catalysed by cysteine desulfurase: SD196_21305.

This pathway is Thiamine metabolism - Pseudomonas sp. W03.
KEGG pathway pswo00730
Class: Metabolism > Metabolism of cofactors and vitamins
